Ubiquinone and other terpenoid-quinone biosynthesis in Gardnerella vaginalis ATCC 14018 = JCM 11026
Subsystem of 585528.11 (emmamglass/bacterialvaginosis_interactions), a genome-scale metabolic model of Gardnerella vaginalis ATCC 14018 = JCM 11026. It holds 7 reactions and 4 genes.
The model file names no subsystems; reactions are grouped by the subsystem or pathway that their identifiers have in BiGG, VMH, KEGG or MetaCyc, so a group may be only a fragment of its pathway.
Gene identifiers with a prefix, such as gvg:HMPREF0421_20325, appear to be sequence matches in KEGG and can belong to other species.

1. Tyrosine Transaminase, EC 2.6.1.1, 2.6.1.5, 2.6.1.57
   L-Tyrosine + 2-Oxoglutarate ⇌ p-hydroxyphenylpyruvate + L-Glutamate  (cytosol)
   Genes: gvg:HMPREF0421_20325 or gvg:HMPREF0421_21299

2. R08774, EC 2.1.1.201
   2-Polyprenyl-6-methoxy-1,4-benzoquinone + S-Adenosyl-L-methionine ⇌ 2-Polyprenyl-3-methyl-6-methoxy-1,4-benzoquinone + S-Adenosyl-homocysteine + H+  (cytosol)
   Genes: mbar:MSBR2_2594

3. S-Adenosyl-L-Methione:Demethylmenaquinone Methyltransferase, EC 2.1.1.163
   2dmmq7 + S-Adenosyl-L-methionine ⇌ mql7 + S-Adenosyl-homocysteine + H+  (cytosol)
   Genes: mbar:MSBR2_2594

4. S-adenosyl-L-methione:demethylmenaquinol methyltransferase, EC 2.1.1.163
   Demethylmenaquinol + S-Adenosyl-L-methionine ⇌ Menaquinol + S-Adenosyl-homocysteine + H+  (cytosol)
   Genes: mbar:MSBR2_2594

5. rxn03397_c, EC 2.1.1.201
   2-Octaprenyl-6-methoxy-1,4-benzoquinone + S-Adenosyl-L-methionine → 2-Octaprenyl-3-methyl-6-methoxy-1,4-benzoquinone + S-Adenosyl-homocysteine + H+  (cytosol)
   Genes: mbar:MSBR2_2594

6. rxn04673, EC 2.5.1.-
   1-4-Dihydroxy-2-naphthoate + Phytyl diphosphate → Demethylphylloquinone + CO2 + PPi + 2 H+  (cytosol)
   Genes: gvg:HMPREF0421_20560

7. rxn04674, EC 2.1.1.163
   Demethylphylloquinone + S-Adenosyl-L-methionine → Vitamin K1 + S-Adenosyl-homocysteine + H+  (cytosol)
   Genes: mbar:MSBR2_2594